# Biosynthesis of amino acids - Caminicella sporogenes
KEGG pathway cspo01230
Organism: Caminicella sporogenes (Prokaryotes > Bacteria > Clostridia > Caminicella)
Projected from a reference pathway through KEGG orthologs, so not all of it need apply to this organism.
Class: Pathway map

Lysine biosynthesis, DAP aminotransferase pathway, aspartate => lysine (module M00527, complete in this genome):
Step 1: L-Aspartate => 4-Phospho-L-aspartate. ATP + L-Aspartate <=> ADP + 4-Phospho-L-aspartate (R00480, EC 2.7.2.4). Catalysed by aspartate kinase: QNI18_04115, dapG (QNI18_10560).
Step 2: 4-Phospho-L-aspartate => L-Aspartate 4-semialdehyde. L-Aspartate 4-semialdehyde + Orthophosphate + NADP+ <=> 4-Phospho-L-aspartate + NADPH + H+ (R02291, EC 1.2.1.11). Catalysed by aspartate-semialdehyde dehydrogenase: QNI18_08030.
Step 3: L-Aspartate 4-semialdehyde => (2S,4S)-4-Hydroxy-2,3,4,5-tetrahydrodipicolinate. L-Aspartate 4-semialdehyde + Pyruvate <=> (2S,4S)-4-Hydroxy-2,3,4,5-tetrahydrodipicolinate + H2O (R10147, EC 4.3.3.7). Catalysed by 4-hydroxy-tetrahydrodipicolinate synthase: dapA (QNI18_08025).
Step 4: (2S,4S)-4-Hydroxy-2,3,4,5-tetrahydrodipicolinate => 2,3,4,5-Tetrahydrodipicolinate. 2,3,4,5-Tetrahydrodipicolinate + NAD+ + H2O <=> (2S,4S)-4-Hydroxy-2,3,4,5-tetrahydrodipicolinate + NADH + H+ (R04198, EC 1.17.1.8). Catalysed by 4-hydroxy-tetrahydrodipicolinate reductase: dapB (QNI18_08020). Alternatively: 2,3,4,5-Tetrahydrodipicolinate + NADP+ + H2O <=> (2S,4S)-4-Hydroxy-2,3,4,5-tetrahydrodipicolinate + NADPH + H+ (R04199, EC 1.17.1.8). Catalysed by 4-hydroxy-tetrahydrodipicolinate reductase: dapB.
Step 5: 2,3,4,5-Tetrahydrodipicolinate => LL-2,6-Diaminoheptanedioate. LL-2,6-Diaminoheptanedioate + 2-Oxoglutarate <=> 2,3,4,5-Tetrahydrodipicolinate + L-Glutamate + H2O (R07613, EC 2.6.1.83). Catalysed by LL-diaminopimelate aminotransferase: QNI18_04085.
Step 6: LL-2,6-Diaminoheptanedioate <=> meso-2,6-Diaminoheptanedioate (R02735, EC 5.1.1.7). Catalysed by diaminopimelate epimerase: dapF (QNI18_09945).
Step 7: meso-2,6-Diaminoheptanedioate => L-Lysine. meso-2,6-Diaminoheptanedioate <=> L-Lysine + CO2 (R00451, EC 4.1.1.20). Catalysed by diaminopimelate decarboxylase: lysA (QNI18_06595).

Histidine biosynthesis, PRPP => histidine (module M00026, complete in this genome):
Step 1: 5-Phospho-alpha-D-ribose 1-diphosphate => 1-(5-Phospho-D-ribosyl)-ATP. 1-(5-Phospho-D-ribosyl)-ATP + Diphosphate <=> ATP + 5-Phospho-alpha-D-ribose 1-diphosphate (R01071, EC 2.4.2.17). Catalysed by ATP phosphoribosyltransferase: hisG (QNI18_02445); ATP phosphoribosyltransferase regulatory subunit: hisZ (QNI18_02450).
Step 2: 1-(5-Phospho-D-ribosyl)-ATP => Phosphoribosyl-AMP. 1-(5-Phospho-D-ribosyl)-ATP + H2O <=> Phosphoribosyl-AMP + Diphosphate (R04035, EC 3.6.1.31). Catalysed by phosphoribosyl-AMP cyclohydrolase / phosphoribosyl-ATP pyrophosphohydrolase: hisIE (QNI18_02410).
Step 3: Phosphoribosyl-AMP => 5-(5-Phospho-D-ribosylaminoformimino)-1-(5-phosphoribosyl)-imidazole-4-carboxamide. Phosphoribosyl-AMP + H2O <=> 5-(5-Phospho-D-ribosylaminoformimino)-1-(5-phosphoribosyl)-imidazole-4-carboxamide (R04037, EC 3.5.4.19). Catalysed by phosphoribosyl-AMP cyclohydrolase / phosphoribosyl-ATP pyrophosphohydrolase: hisIE.
Step 4: 5-(5-Phospho-D-ribosylaminoformimino)-1-(5-phosphoribosyl)-imidazole-4-carboxamide <=> N-(5'-Phospho-D-1'-ribulosylformimino)-5-amino-1-(5''-phospho-D-ribosyl)-4-imidazolecarboxamide (R04640, EC 5.3.1.16). Catalysed by phosphoribosylformimino-5-aminoimidazole carboxamide ribotide isomerase: hisA (QNI18_02420).
Step 5: N-(5'-Phospho-D-1'-ribulosylformimino)-5-amino-1-(5''-phospho-D-ribosyl)-4-imidazolecarboxamide => D-erythro-1-(Imidazol-4-yl)glycerol 3-phosphate. N-(5'-Phospho-D-1'-ribulosylformimino)-5-amino-1-(5''-phospho-D-ribosyl)-4-imidazolecarboxamide + L-Glutamine <=> D-erythro-1-(Imidazol-4-yl)glycerol 3-phosphate + 1-(5'-Phosphoribosyl)-5-amino-4-imidazolecarboxamide + L-Glutamate (R04558, EC 4.3.2.10). Catalysed by imidazole glycerol-phosphate synthase subunit HisF: hisF (QNI18_02415); imidazole glycerol-phosphate synthase subunit HisH: hisH (QNI18_02425).
Step 6: D-erythro-1-(Imidazol-4-yl)glycerol 3-phosphate => 3-(Imidazol-4-yl)-2-oxopropyl phosphate. D-erythro-1-(Imidazol-4-yl)glycerol 3-phosphate <=> 3-(Imidazol-4-yl)-2-oxopropyl phosphate + H2O (R03457, EC 4.2.1.19). Catalysed by imidazoleglycerol-phosphate dehydratase: hisB (QNI18_02430).
Step 7: 3-(Imidazol-4-yl)-2-oxopropyl phosphate => L-Histidinol phosphate. L-Histidinol phosphate + 2-Oxoglutarate <=> 3-(Imidazol-4-yl)-2-oxopropyl phosphate + L-Glutamate (R03243, EC 2.6.1.9). Catalysed by histidinol-phosphate aminotransferase: hisC (QNI18_02435).
Step 8: L-Histidinol phosphate => L-Histidinol. L-Histidinol phosphate + H2O <=> L-Histidinol + Orthophosphate (R03013, EC 3.1.3.15). Catalysed by histidinol-phosphatase (PHP family): QNI18_02455.
Step 9: L-Histidinol => L-Histidinal. L-Histidinol + NAD+ <=> L-Histidinal + NADH + H+ (R03012, EC 1.1.1.23). Catalysed by histidinol dehydrogenase: hisD (QNI18_02440).
Step 10: L-Histidinal => L-Histidine. L-Histidinal + H2O + NAD+ <=> L-Histidine + NADH + H+ (R01163, EC 1.1.1.23). Catalysed by histidinol dehydrogenase: hisD.

Glycolysis, core module involving three-carbon compounds (module M00002, complete in this genome):
Step 1: Glycerone phosphate <=> D-Glyceraldehyde 3-phosphate. D-Glyceraldehyde 3-phosphate <=> Glycerone phosphate (R01015, EC 5.3.1.1). Catalysed by triosephosphate isomerase (TIM): tpiA (QNI18_11785).
Step 2: D-Glyceraldehyde 3-phosphate <=> 3-Phospho-D-glyceroyl phosphate. D-Glyceraldehyde 3-phosphate + Orthophosphate + NAD+ <=> 3-Phospho-D-glyceroyl phosphate + NADH + H+ (R01061, EC 1.2.1.12). Catalysed by glyceraldehyde 3-phosphate dehydrogenase (phosphorylating): gap (QNI18_11795).
Step 3: 3-Phospho-D-glyceroyl phosphate <=> 3-Phospho-D-glycerate. ATP + 3-Phospho-D-glycerate <=> ADP + 3-Phospho-D-glyceroyl phosphate (R01512, EC 2.7.2.3). Catalysed by phosphoglycerate kinase: QNI18_11790.
Step 4: 3-Phospho-D-glycerate <=> 2-Phospho-D-glycerate. 2-Phospho-D-glycerate <=> 3-Phospho-D-glycerate (R01518, EC 5.4.2.12). Catalysed by 2,3-bisphosphoglycerate-independent phosphoglycerate mutase: gpmI (QNI18_01830); 2,3-bisphosphoglycerate-independent phosphoglycerate mutase: QNI18_02290.
Step 5: 2-Phospho-D-glycerate <=> Phosphoenolpyruvate. 2-Phospho-D-glycerate <=> Phosphoenolpyruvate + H2O (R00658, EC 4.2.1.11). Catalysed by enolase 1/2/3: eno (QNI18_11780).
Step 6: Phosphoenolpyruvate => Pyruvate. ATP + Pyruvate <=> ADP + Phosphoenolpyruvate (R00200, EC 2.7.1.40). Catalysed by pyruvate kinase: pyk (QNI18_00935).

Threonine biosynthesis, aspartate => homoserine => threonine (module M00018, complete in this genome):
Step 1: L-Aspartate => 4-Phospho-L-aspartate. Reaction R00480 (QNI18_04115, dapG), as in step 1 of module M00527.
Step 2: 4-Phospho-L-aspartate => L-Aspartate 4-semialdehyde. Reaction R02291 (QNI18_08030), as in step 2 of module M00527.
Step 3: L-Aspartate 4-semialdehyde => L-Homoserine. L-Homoserine + NAD+ <=> L-Aspartate 4-semialdehyde + NADH + H+ (R01773, EC 1.1.1.3). Catalysed by homoserine dehydrogenase: QNI18_06460. Alternatively: L-Homoserine + NADP+ <=> L-Aspartate 4-semialdehyde + NADPH + H+ (R01775, EC 1.1.1.3). Catalysed by homoserine dehydrogenase: QNI18_06460.
Step 4: L-Homoserine => O-Phospho-L-homoserine. ATP + L-Homoserine <=> ADP + O-Phospho-L-homoserine (R01771, EC 2.7.1.39). Catalysed by homoserine kinase: thrB (QNI18_01450).
Step 5: O-Phospho-L-homoserine => L-Threonine. O-Phospho-L-homoserine + H2O <=> L-Threonine + Orthophosphate (R01466, EC 4.2.3.1). Catalysed by threonine synthase: thrC (QNI18_01455).

Pentose phosphate pathway, non-oxidative phase, fructose-6P => ribose-5P (module M00007, complete in this genome):
Step 1: D-Fructose 6-phosphate + D-Glyceraldehyde 3-phosphate <=> D-Erythrose 4-phosphate + D-Xylulose 5-phosphate (R01067, EC 2.2.1.1). Catalysed by transketolase: QNI18_01335, QNI18_01340.
Step 2: D-Erythrose 4-phosphate + D-Fructose 6-phosphate <=> Sedoheptulose 7-phosphate + D-Glyceraldehyde 3-phosphate. Sedoheptulose 7-phosphate + D-Glyceraldehyde 3-phosphate <=> D-Erythrose 4-phosphate + D-Fructose 6-phosphate (R08575, EC 2.2.1.2). Catalysed by transaldolase: fsa (QNI18_05575).
Step 3: Sedoheptulose 7-phosphate + D-Glyceraldehyde 3-phosphate <=> D-Ribose 5-phosphate + D-Xylulose 5-phosphate (R01641, EC 2.2.1.1). Catalysed by transketolase: QNI18_01335, QNI18_01340.
Step 4: D-Xylulose 5-phosphate <=> D-Ribulose 5-phosphate. D-Ribulose 5-phosphate <=> D-Xylulose 5-phosphate (R01529, EC 5.1.3.1). Catalysed by ribulose-phosphate 3-epimerase: rpe (QNI18_10020).
Step 5: D-Ribulose 5-phosphate <=> D-Ribose 5-phosphate. D-Ribose 5-phosphate <=> D-Ribulose 5-phosphate (R01056, EC 5.3.1.6). Catalysed by ribose 5-phosphate isomerase B: rpiB (QNI18_05650).

Arginine biosynthesis, ornithine => arginine (module M00844, complete in this genome):
Step 1: Carbamoyl phosphate + L-Ornithine => L-Citrulline. Carbamoyl phosphate + L-Ornithine <=> Orthophosphate + L-Citrulline (R01398, EC 2.1.3.3). Catalysed by ornithine carbamoyltransferase: argF (QNI18_05370).
Step 2: L-Citrulline + L-Aspartate => N-(L-Arginino)succinate. ATP + L-Citrulline + L-Aspartate <=> AMP + Diphosphate + N-(L-Arginino)succinate (R01954, EC 6.3.4.5). Catalysed by argininosuccinate synthase: QNI18_04600.
Step 3: N-(L-Arginino)succinate => L-Arginine + Fumarate. N-(L-Arginino)succinate <=> Fumarate + L-Arginine (R01086, EC 4.3.2.1). Catalysed by argininosuccinate lyase: argH (QNI18_04595).

Cysteine biosynthesis, serine => cysteine (module M00021, complete in this genome):
Step 1: L-Serine => O-Acetyl-L-serine. L-Serine + Acetyl-CoA <=> O-Acetyl-L-serine + CoA (R00586, EC 2.3.1.30). Catalysed by serine O-acetyltransferase: cysE (QNI18_03080).
Step 2: O-Acetyl-L-serine + Hydrogen sulfide => L-Cysteine. O-Acetyl-L-serine + Hydrogen sulfide <=> L-Cysteine + Acetate (R00897, EC 2.5.1.47). Catalysed by cysteine synthase: cysK (QNI18_08740).

Lysine biosynthesis, succinyl-DAP pathway, aspartate => lysine (module M00016, partly present):
Step 1: L-Aspartate => 4-Phospho-L-aspartate. Reaction R00480 (QNI18_04115, dapG), as in step 1 of module M00527.
Step 2: 4-Phospho-L-aspartate => L-Aspartate 4-semialdehyde. Reaction R02291 (QNI18_08030), as in step 2 of module M00527.
Step 3: L-Aspartate 4-semialdehyde => (2S,4S)-4-Hydroxy-2,3,4,5-tetrahydrodipicolinate. Reaction R10147 (dapA), as in step 3 of module M00527.
Step 4: (2S,4S)-4-Hydroxy-2,3,4,5-tetrahydrodipicolinate => 2,3,4,5-Tetrahydrodipicolinate. Reaction R04198 (dapB), as in step 4 of module M00527. Alternatively: Reaction R04199 (dapB), as in step 4 of module M00527.
Step 5: 2,3,4,5-Tetrahydrodipicolinate => N-Succinyl-2-L-amino-6-oxoheptanedioate. Succinyl-CoA + 2,3,4,5-Tetrahydrodipicolinate + H2O <=> CoA + N-Succinyl-2-L-amino-6-oxoheptanedioate (R04365, EC 2.3.1.117). Catalysed by 2,3,4,5-tetrahydropyridine-2,6-dicarboxylate N-succinyltransferase: dapD (QNI18_08015).
Step 6: N-Succinyl-2-L-amino-6-oxoheptanedioate => N-Succinyl-LL-2,6-diaminoheptanedioate. Reaction R04475. No gene is listed for this step.
Step 7: N-Succinyl-LL-2,6-diaminoheptanedioate => LL-2,6-Diaminoheptanedioate. N-Succinyl-LL-2,6-diaminoheptanedioate + H2O <=> Succinate + LL-2,6-Diaminoheptanedioate (R02734, EC 3.5.1.18). Catalysed by succinyl-diaminopimelate desuccinylase: pepV (QNI18_03850).
Step 8: LL-2,6-Diaminoheptanedioate => meso-2,6-Diaminoheptanedioate. Reaction R02735 (dapF), as in step 6 of module M00527.
Step 9: meso-2,6-Diaminoheptanedioate => L-Lysine. Reaction R00451 (lysA), as in step 7 of module M00527.

Shikimate pathway, phosphoenolpyruvate + erythrose-4P => chorismate (module M00022, partly present):
Step 1: Phosphoenolpyruvate + D-Erythrose 4-phosphate => 2-Dehydro-3-deoxy-D-arabino-heptonate 7-phosphate. Phosphoenolpyruvate + D-Erythrose 4-phosphate + H2O <=> 2-Dehydro-3-deoxy-D-arabino-heptonate 7-phosphate + Orthophosphate (R01826, EC 2.5.1.54). Catalysed by 3-deoxy-7-phosphoheptulonate synthase: aroF (QNI18_07565).
Step 2: 2-Dehydro-3-deoxy-D-arabino-heptonate 7-phosphate => 3-Dehydroquinate. 2-Dehydro-3-deoxy-D-arabino-heptonate 7-phosphate <=> 3-Dehydroquinate + Orthophosphate (R03083, EC 4.2.3.4). Catalysed by 3-dehydroquinate synthase: aroB (QNI18_01700).
Step 3: 3-Dehydroquinate => 3-Dehydroshikimate. 3-Dehydroquinate <=> 3-Dehydroshikimate + H2O (R03084, EC 4.2.1.10). Catalysed by 3-dehydroquinate dehydratase II: aroQ (QNI18_09685).
Step 4: 3-Dehydroshikimate => Shikimate. Reaction R02413. No gene is listed for this step.
Step 5: Shikimate => Shikimate 3-phosphate. ATP + Shikimate <=> ADP + Shikimate 3-phosphate (R02412, EC 2.7.1.71). Catalysed by shikimate kinase: QNI18_09680.
Step 6: Shikimate 3-phosphate => 5-O-(1-Carboxyvinyl)-3-phosphoshikimate. Phosphoenolpyruvate + Shikimate 3-phosphate <=> Orthophosphate + 5-O-(1-Carboxyvinyl)-3-phosphoshikimate (R03460, EC 2.5.1.19). Catalysed by 3-phosphoshikimate 1-carboxyvinyltransferase: aroA (QNI18_01695).
Step 7: 5-O-(1-Carboxyvinyl)-3-phosphoshikimate => Chorismate. 5-O-(1-Carboxyvinyl)-3-phosphoshikimate <=> Chorismate + Orthophosphate (R01714, EC 4.2.3.5). Catalysed by chorismate synthase: aroC (QNI18_01690).

Phenylalanine biosynthesis, chorismate => phenylpyruvate => phenylalanine (module M00024, partly present):
Step 1: Chorismate <=> Prephenate (R01715, EC 5.4.99.5). Catalysed by chorismate mutase: QNI18_06470.
Step 2: Prephenate => Phenylpyruvate. Reaction R01373. No gene is listed for this step.
Step 3: Phenylpyruvate => L-Phenylalanine. L-Phenylalanine + 2-Oxoglutarate <=> Phenylpyruvate + L-Glutamate (R00694, EC 2.6.1.1, 2.6.1.57, 2.6.1.9). Catalysed by aspartate aminotransferase: QNI18_02465, QNI18_05260, QNI18_10660; histidinol-phosphate aminotransferase: hisC; aromatic-amino-acid transaminase: QNI18_03520.

Formaldehyde assimilation, ribulose monophosphate pathway (module M00345, partly present):
Step 1: D-Ribulose 5-phosphate + Formaldehyde <=> D-arabino-Hex-3-ulose 6-phosphate. Reaction R05338. No gene is listed for this step.
Step 2: D-arabino-Hex-3-ulose 6-phosphate <=> D-Fructose 6-phosphate. Reaction R05339. No gene is listed for this step.
Step 3: D-Fructose 6-phosphate <=> D-Fructose 1,6-bisphosphate. ATP + D-Fructose 6-phosphate <=> ADP + D-Fructose 1,6-bisphosphate (R00756, EC 2.7.1.11). Catalysed by 6-phosphofructokinase 1: pfkA (QNI18_06565), pfkA (QNI18_07795); ATP-dependent phosphofructokinase / diphosphate-dependent phosphofructokinase: QNI18_11735.
Step 4: D-Fructose 1,6-bisphosphate <=> D-Glyceraldehyde 3-phosphate. D-Fructose 1,6-bisphosphate <=> Glycerone phosphate + D-Glyceraldehyde 3-phosphate (R01068, EC 4.1.2.13). Catalysed by fructose-bisphosphate aldolase, class II: QNI18_06560, fba (QNI18_12155).

Further reactions:
* 3-Methyl-2-oxobutanoic acid <=> L-Valine. L-Valine + 2-Oxoglutarate <=> 3-Methyl-2-oxobutanoic acid + L-Glutamate (R01214, EC 2.6.1.42). Catalysed by branched-chain amino acid aminotransferase: QNI18_01315.
* (S)-3-Methyl-2-oxopentanoic acid <=> L-Isoleucine. L-Isoleucine + 2-Oxoglutarate <=> (S)-3-Methyl-2-oxopentanoic acid + L-Glutamate (R02199, EC 2.6.1.42). Catalysed by branched-chain amino acid aminotransferase: QNI18_01315.
* L-Homocysteine => L-Methionine. 5-Methyltetrahydrofolate + L-Homocysteine <=> Tetrahydrofolate + L-Methionine (R00946, EC 2.1.1.13). Catalysed by 5-methyltetrahydrofolate--homocysteine methyltransferase: QNI18_01730.
* L-Methionine => S-Adenosyl-L-methionine. Orthophosphate + Diphosphate + S-Adenosyl-L-methionine <=> ATP + L-Methionine + H2O (R00177, EC 2.5.1.6). Catalysed by S-adenosylmethionine synthetase: metK (QNI18_06000).
* S-Adenosyl-L-homocysteine => S-Ribosyl-L-homocysteine. S-Adenosyl-L-homocysteine + H2O <=> S-Ribosyl-L-homocysteine + Adenine (R00194, EC 3.2.2.9). Catalysed by adenosylhomocysteine nucleosidase: QNI18_09915.
* Indoleglycerol phosphate => L-Tryptophan. L-Serine + Indoleglycerol phosphate <=> L-Tryptophan + D-Glyceraldehyde 3-phosphate + H2O (R02722, EC 4.2.1.20). Catalysed by tryptophan synthase beta chain: trpB (QNI18_01680).
* (S)-1-Pyrroline-5-carboxylate => L-Proline. L-Proline + NADP+ <=> (S)-1-Pyrroline-5-carboxylate + NADPH + H+ (R01251, EC 1.5.1.2). Catalysed by pyrroline-5-carboxylate reductase: proC (QNI18_06770).
* 3-Phospho-D-glycerate <=> 3-Phosphonooxypyruvate. 3-Phospho-D-glycerate + NAD+ <=> 3-Phosphonooxypyruvate + NADH + H+ (R01513, EC 1.1.1.95). Catalysed by D-3-phosphoglycerate dehydrogenase / 2-oxoglutarate reductase: QNI18_11560.
* 3-(4-Hydroxyphenyl)pyruvate => L-Tyrosine. L-Tyrosine + 2-Oxoglutarate <=> 3-(4-Hydroxyphenyl)pyruvate + L-Glutamate (R00734, EC 2.6.1.1, 2.6.1.57, 2.6.1.9). Catalysed by aspartate aminotransferase: QNI18_02465, QNI18_05260, QNI18_10660; histidinol-phosphate aminotransferase: hisC; aromatic-amino-acid transaminase: QNI18_03520.
* Prephenate => L-Arogenate. Oxaloacetate + L-Arogenate <=> L-Aspartate + Prephenate (R01731, EC 2.6.1.57). Catalysed by aromatic-amino-acid transaminase: QNI18_03520.
* D-Ribose 5-phosphate => 5-Phospho-alpha-D-ribose 1-diphosphate. ATP + D-Ribose 5-phosphate <=> AMP + 5-Phospho-alpha-D-ribose 1-diphosphate (R01049, EC 2.7.6.1). Catalysed by ribose-phosphate pyrophosphokinase: QNI18_03445.
* Pyruvate => Oxaloacetate. ATP + Pyruvate + HCO3- <=> ADP + Orthophosphate + Oxaloacetate (R00344, EC 6.4.1.1). Catalysed by pyruvate carboxylase: QNI18_07280.
* L-Aspartate <=> Oxaloacetate. L-Aspartate + 2-Oxoglutarate <=> Oxaloacetate + L-Glutamate (R00355, EC 2.6.1.1). Catalysed by aspartate aminotransferase: QNI18_02465, QNI18_05260, QNI18_10660.
* L-Aspartate => L-Asparagine. ATP + L-Aspartate + Ammonia <=> AMP + Diphosphate + L-Asparagine (R00483, EC 6.3.1.1). Catalysed by aspartate--ammonia ligase: asnA (QNI18_06900).
* L-Glutamate => L-Glutamine. ATP + L-Glutamate + Ammonia <=> ADP + Orthophosphate + L-Glutamine (R00253, EC 6.3.1.2). Catalysed by glutamine synthetase: QNI18_11525.
* L-Glutamine => L-Glutamate. 2 L-Glutamate + NADP+ <=> L-Glutamine + 2-Oxoglutarate + NADPH + H+ (R00114, EC 1.4.1.13). Catalysed by glutamate synthase (NADPH) small chain: QNI18_03140.
* Glycine <=> L-Serine. 5,10-Methylenetetrahydrofolate + Glycine + H2O <=> Tetrahydrofolate + L-Serine (R00945, EC 2.1.2.1). Catalysed by glycine hydroxymethyltransferase: glyA (QNI18_04065).
* L-Serine => Pyruvate. L-Serine <=> Pyruvate + Ammonia (R00220, EC 4.3.1.17). Catalysed by L-serine dehydratase: sdaAB (QNI18_07860), sdaAA (QNI18_07865).
* (S)-1-Pyrroline-5-carboxylate => L-Proline. L-Proline + NAD+ <=> (S)-1-Pyrroline-5-carboxylate + NADH + H+ (R01248, EC 1.5.1.2). Catalysed by pyrroline-5-carboxylate reductase: proC.
* O-Phospho-L-serine => L-Cysteine. O-Phospho-L-serine + Hydrogen sulfide <=> L-Cysteine + Orthophosphate (R07274, EC 2.5.1.47). Catalysed by cysteine synthase: cysK.
* L-Histidinol => L-Histidine. L-Histidinol + 2 NAD+ + H2O <=> L-Histidine + 2 NADH + 2 H+ (R01158, EC 1.1.1.23). Catalysed by histidinol dehydrogenase: hisD.
* L-Leucine <=> 4-Methyl-2-oxopentanoate. L-Leucine + 2-Oxoglutarate <=> 4-Methyl-2-oxopentanoate + L-Glutamate (R01090, EC 2.6.1.42). Catalysed by branched-chain amino acid aminotransferase: QNI18_01315.

Modules complete in this genome:
* Lysine biosynthesis, DAP aminotransferase pathway, aspartate => lysine (M00527)
* Cysteine biosynthesis, serine => cysteine (M00021)
* Histidine biosynthesis, PRPP => histidine (M00026)
* Glycolysis, core module involving three-carbon compounds (M00002)
* PRPP biosynthesis, ribose-5P => PRPP (M00005)
* Pentose phosphate pathway, non-oxidative phase, fructose-6P => ribose-5P (M00007)
* Threonine biosynthesis, aspartate => homoserine => threonine (M00018)
* Arginine biosynthesis, ornithine => arginine (M00844)
